A KEGG organism pathway
Organism: Pseudomonas taiwanensis (Prokaryotes > Bacteria > other Gammaproteobacteria > Pseudomonas) (part 2 of 2)
Projected from a reference pathway through KEGG orthologs, so not all of it need apply to this organism.

Reaction sequence 14:
(6) Precorrin 5 => Precorrin 6X. Precorrin 6X + Acetate + S-Adenosyl-L-homocysteine <=> Precorrin 5 + S-Adenosyl-L-methionine + H2O (R05219, EC 2.1.1.152). Catalysed by precorrin-6A synthase: cobF (ICN73_22665).
(7) Precorrin 6X => Precorrin 6Y. Precorrin 6Y + NADP+ <=> Precorrin 6X + NADPH + H+ (R05150, EC 1.3.1.54). Catalysed by precorrin-6A/cobalt-precorrin-6A reductase: ICN73_09540.
(8) Precorrin 6Y => Precorrin 8X. 2 S-Adenosyl-L-methionine + Precorrin 6Y <=> 2 S-Adenosyl-L-homocysteine + Precorrin 8X + CO2 (R05149, EC 2.1.1.132). Catalysed by precorrin-6B C5,15-methyltransferase / cobalt-precorrin-6B C5,C15-methyltransferase: ICN73_09550.
(9) Precorrin 8X <=> Hydrogenobyrinate (R05177, EC 5.4.99.61). Catalysed by precorrin-8X/cobalt-precorrin-8 methylmutase: ICN73_09560.
(10) Hydrogenobyrinate => Hydrogenobyrinate a,c diamide. Hydrogenobyrinate + 2 L-Glutamine + 2 ATP + 2 H2O <=> Hydrogenobyrinate a,c diamide + 2 Orthophosphate + 2 L-Glutamate + 2 ADP (R05224, EC 6.3.5.9). Catalysed by cobyrinic acid a,c-diamide synthase: ICN73_12585.
(11) Hydrogenobyrinate a,c diamide => Cob(II)yrinate a,c diamide. Hydrogenobyrinate a,c diamide + Cobalt ion + ATP + H2O <=> Cob(II)yrinate a,c diamide + Orthophosphate + ADP + H+ (R05227, EC 6.6.1.2). Catalysed by cobaltochelatase CobN: cobN (ICN73_18435).

Reaction sequence 15 (genes listed for only part of it):
(1) L-Glutamate => L-Glutamyl-tRNA(Glu). tRNA(Glu) + L-Glutamate + ATP <=> L-Glutamyl-tRNA(Glu) + Diphosphate + AMP (R05578, EC 6.1.1.17). Catalysed by glutamyl-tRNA synthetase: ICN73_13935.
(2) L-Glutamyl-tRNA(Glu) => (S)-4-Amino-5-oxopentanoate. L-Glutamyl-tRNA(Glu) + NADPH + H+ <=> (S)-4-Amino-5-oxopentanoate + tRNA(Glu) + NADP+ (R04109, EC 1.2.1.70). Catalysed by glutamyl-tRNA reductase: ICN73_02770.
(3) (S)-4-Amino-5-oxopentanoate => 5-Aminolevulinate. 5-Aminolevulinate <=> (S)-4-Amino-5-oxopentanoate (R02272, EC 5.4.3.8). Catalysed by glutamate-1-semialdehyde 2,1-aminomutase: hemL (ICN73_09790).
(4) 5-Aminolevulinate => Porphobilinogen. 2 5-Aminolevulinate <=> Porphobilinogen + 2 H2O (R00036, EC 4.2.1.24). Catalysed by porphobilinogen synthase: hemB (ICN73_20930).
(5) Porphobilinogen => Hydroxymethylbilane. 4 Porphobilinogen + H2O <=> Hydroxymethylbilane + 4 Ammonia (R00084, EC 2.5.1.61). Catalysed by hydroxymethylbilane synthase: hemC (ICN73_05640).
(6) Hydroxymethylbilane => Uroporphyrinogen III. Reaction R03165. No gene is listed for this step.
(7) Uroporphyrinogen III => Coproporphyrinogen III. Uroporphyrinogen III <=> Coproporphyrinogen III + 4 CO2 (R03197, EC 4.1.1.37). Catalysed by uroporphyrinogen decarboxylase: hemE (ICN73_08290).
(8) Coproporphyrinogen III => Protoporphyrinogen IX. Coproporphyrinogen III + Oxygen <=> Protoporphyrinogen IX + 2 CO2 + 2 H2O (R03220, EC 1.3.3.3). Catalysed by coproporphyrinogen III oxidase: hemF (ICN73_06270). Alternatively: Coproporphyrinogen III + 2 S-Adenosyl-L-methionine <=> Protoporphyrinogen IX + 2 CO2 + 2 L-Methionine + 2 5'-Deoxyadenosine (R06895, EC 1.3.98.3). Catalysed by oxygen-independent coproporphyrinogen III oxidase: hemN (ICN73_24710).
(9) Protoporphyrinogen IX => Protoporphyrin. Protoporphyrinogen IX + 3 Acceptor <=> Protoporphyrin + 3 Reduced acceptor (R12605, EC 1.3.99.-). Catalysed by protoporphyrinogen IX oxidase: hemJ (ICN73_04360).
(10) Protoporphyrin => Heme. Protoporphyrin + Fe2+ <=> Heme + 2 H+ (R00310, EC 4.98.1.1). Catalysed by protoporphyrin/coproporphyrin ferrochelatase: hemH (ICN73_02710).

Reaction sequence 16 (genes listed for only part of it):
(1) Malonyl-[acyl-carrier protein] => Malonyl-[acp] methyl ester. S-Adenosyl-L-methionine + Malonyl-[acyl-carrier protein] <=> S-Adenosyl-L-homocysteine + Malonyl-[acp] methyl ester (R09543, EC 2.1.1.197). Catalysed by malonyl-CoA O-methyltransferase: bioC (ICN73_04685).
(2) Malonyl-[acp] methyl ester => 3-Ketoglutaryl-[acp] methyl ester. Malonyl-[acp] methyl ester + Malonyl-[acyl-carrier protein] <=> 3-Ketoglutaryl-[acp] methyl ester + CO2 + Acyl-carrier protein (R10115, EC 2.3.1.179, 2.3.1.41). Catalysed by 3-oxoacyl-[acyl-carrier-protein] synthase I: fabB (ICN73_24250); 3-oxoacyl-[acyl-carrier-protein] synthase II: fabF (ICN73_13855), fabF (ICN73_19175), ICN73_21410.
(3) 3-Ketoglutaryl-[acp] methyl ester => 3-Hydroxyglutaryl-[acp] methyl ester. 3-Ketoglutaryl-[acp] methyl ester + NADPH + H+ <=> 3-Hydroxyglutaryl-[acp] methyl ester + NADP+ (R10116, EC 1.1.1.100). Catalysed by 3-oxoacyl-[acyl-carrier protein] reductase: ICN73_03555, ICN73_13505, fabG (ICN73_13845), ICN73_17315, ICN73_21395.
(4) 3-Hydroxyglutaryl-[acp] methyl ester => Enoylglutaryl-[acp] methyl ester. 3-Hydroxyglutaryl-[acp] methyl ester <=> Enoylglutaryl-[acp] methyl ester + H2O (R10117, EC 4.2.1.59). Catalysed by 3-hydroxyacyl-[acyl-carrier-protein] dehydratase: fabZ (ICN73_12240).
(5) Enoylglutaryl-[acp] methyl ester => Glutaryl-[acp] methyl ester. Reaction R10118. No gene is listed for this step.
(6) Glutaryl-[acp] methyl ester => 3-Ketopimeloyl-[acp] methyl ester. Glutaryl-[acp] methyl ester + Malonyl-[acyl-carrier protein] <=> 3-Ketopimeloyl-[acp] methyl ester + CO2 + Acyl-carrier protein (R10119, EC 2.3.1.179, 2.3.1.41). Catalysed by 3-oxoacyl-[acyl-carrier-protein] synthase I: fabB; 3-oxoacyl-[acyl-carrier-protein] synthase II: fabF, ICN73_21410.
(7) 3-Ketopimeloyl-[acp] methyl ester => 3-Hydroxypimeloyl-[acp] methyl ester. 3-Ketopimeloyl-[acp] methyl ester + NADPH + H+ <=> 3-Hydroxypimeloyl-[acp] methyl ester + NADP+ (R10120, EC 1.1.1.100). Catalysed by 3-oxoacyl-[acyl-carrier protein] reductase: ICN73_03555, ICN73_13505, fabG, ICN73_17315, ICN73_21395.
(8) 3-Hydroxypimeloyl-[acp] methyl ester => Enoylpimeloyl-[acp] methyl ester. 3-Hydroxypimeloyl-[acp] methyl ester <=> Enoylpimeloyl-[acp] methyl ester + H2O (R10121, EC 4.2.1.59). Catalysed by 3-hydroxyacyl-[acyl-carrier-protein] dehydratase: fabZ.
(9) Enoylpimeloyl-[acp] methyl ester => Pimeloyl-[acyl-carrier protein] methyl ester. Reaction R10122. No gene is listed for this step.
(10) Pimeloyl-[acyl-carrier protein] methyl ester => Pimeloyl-[acyl-carrier protein]. Pimeloyl-[acyl-carrier protein] methyl ester + H2O <=> Pimeloyl-[acyl-carrier protein] + Methanol (R09725, EC 3.1.1.85). Catalysed by pimeloyl-[acyl-carrier protein] methyl ester esterase: ICN73_04690.

Reaction sequence 17 (genes listed for only part of it):
(1) GTP => 2,5-Diamino-6-(5-phospho-D-ribosylamino)pyrimidin-4(3H)-one. Reaction R00425 (ribA, ribB, ICN73_22850), as in step 1 of reaction sequence 2.
(2) 2,5-Diamino-6-(5-phospho-D-ribosylamino)pyrimidin-4(3H)-one => Dihydroneopterin phosphate. Reaction R11072. No gene is listed for this step.
(3) Dihydroneopterin phosphate => 7,8-Dihydroneopterin. Reaction R04621. No gene is listed for this step.
(4) 7,8-Dihydroneopterin => 6-(Hydroxymethyl)-7,8-dihydropterin. 7,8-Dihydroneopterin <=> Glycolaldehyde + 6-(Hydroxymethyl)-7,8-dihydropterin (R03504, EC 4.1.2.25). Catalysed by 7,8-dihydroneopterin aldolase/epimerase/oxygenase: folB (ICN73_04550).
(5) 6-(Hydroxymethyl)-7,8-dihydropterin => 6-Hydroxymethyl-7,8-dihydropterin diphosphate. ATP + 6-(Hydroxymethyl)-7,8-dihydropterin <=> AMP + 6-Hydroxymethyl-7,8-dihydropterin diphosphate (R03503, EC 2.7.6.3). Catalysed by 2-amino-4-hydroxy-6-hydroxymethyldihydropteridine diphosphokinase: folK (ICN73_04545), folK (ICN73_10295).
(6) From the product of step 4: 6-(Hydroxymethyl)-7,8-dihydropterin => Dihydropteroate. 6-(Hydroxymethyl)-7,8-dihydropterin + 4-Aminobenzoate <=> Dihydropteroate + H2O (R03066, EC 2.5.1.15). Catalysed by dihydropteroate synthase: folP (ICN73_10185).
(7) From the product of step 5: 6-Hydroxymethyl-7,8-dihydropterin diphosphate => Dihydropteroate. 6-Hydroxymethyl-7,8-dihydropterin diphosphate + 4-Aminobenzoate <=> Diphosphate + Dihydropteroate (R03067, EC 2.5.1.15). Catalysed by dihydropteroate synthase: folP.
(8) Dihydropteroate => Dihydrofolate. ATP + Dihydropteroate + L-Glutamate <=> ADP + Orthophosphate + Dihydrofolate (R02237, EC 6.3.2.12, 6.3.2.17). Catalysed by dihydrofolate synthase / folylpolyglutamate synthase: folC (ICN73_14055).
(9) Dihydrofolate <=> Tetrahydrofolate. Tetrahydrofolate + NAD+ <=> Dihydrofolate + NADH + H+ (R00936, EC 1.5.1.3). Catalysed by dihydrofolate reductase: ICN73_07990. Alternatively: Tetrahydrofolate + NADP+ <=> Dihydrofolate + NADPH + H+ (R00939, EC 1.5.1.3). Catalysed by dihydrofolate reductase: ICN73_07990.

Reaction sequence 18 (genes listed for only part of it):
(1) Sulfur-carrier protein => Adenylyl-[sulfur-carrier protein]. Reaction R07459. No gene is listed for this step.
(2) Adenylyl-[sulfur-carrier protein] => Thiocarboxy-[sulfur-carrier protein]. [Enzyme]-S-sulfanylcysteine + Adenylyl-[sulfur-carrier protein] + Reduced acceptor <=> AMP + Thiocarboxy-[sulfur-carrier protein] + [Enzyme]-cysteine + Acceptor (R07461, EC 2.8.1.4). Catalysed by tRNA uracil 4-sulfurtransferase: thiI (ICN73_08500).
(3) New starting compound: Glycine => Iminoglycine. Glycine + Oxygen <=> Iminoglycine + Hydrogen peroxide (R07463, EC 1.4.3.19). Catalysed by glycine oxidase: thiO (ICN73_03380).
(4) 1-Deoxy-D-xylulose 5-phosphate + Iminoglycine + Thiocarboxy-[sulfur-carrier protein] => 2-[(2R,5Z)-2-Carboxy-4-methylthiazol-5(2H)-ylidene]ethyl phosphate. 1-Deoxy-D-xylulose 5-phosphate + Iminoglycine + Thiocarboxy-[sulfur-carrier protein] <=> 2-[(2R,5Z)-2-Carboxy-4-methylthiazol-5(2H)-ylidene]ethyl phosphate + Sulfur-carrier protein + 2 H2O (R10247, EC 2.8.1.10). Catalysed by thiazole synthase: ICN73_08140.
(5) 2-[(2R,5Z)-2-Carboxy-4-methylthiazol-5(2H)-ylidene]ethyl phosphate => 2-(2-Carboxy-4-methylthiazol-5-yl)ethyl phosphate. Reaction R09977. No gene is listed for this step.
(6) New starting compound: Aminoimidazole ribotide => 4-Amino-2-methyl-5-(phosphooxymethyl)pyrimidine. Aminoimidazole ribotide + S-Adenosyl-L-methionine <=> 4-Amino-2-methyl-5-(phosphooxymethyl)pyrimidine + 5'-Deoxyadenosine + L-Methionine + Formate + CO (R03472, EC 4.1.99.17). Catalysed by phosphomethylpyrimidine synthase: thiC (ICN73_09105).
(7) 4-Amino-2-methyl-5-(phosphooxymethyl)pyrimidine => 4-Amino-5-hydroxymethyl-2-methylpyrimidine diphosphate. ATP + 4-Amino-2-methyl-5-(phosphooxymethyl)pyrimidine <=> ADP + 4-Amino-5-hydroxymethyl-2-methylpyrimidine diphosphate (R04509, EC 2.7.4.7). Catalysed by hydroxymethylpyrimidine/phosphomethylpyrimidine kinase: ICN73_09800.
(8) 4-Amino-5-hydroxymethyl-2-methylpyrimidine diphosphate + 2-(2-Carboxy-4-methylthiazol-5-yl)ethyl phosphate => Thiamin monophosphate. 4-Amino-5-hydroxymethyl-2-methylpyrimidine diphosphate + 2-(2-Carboxy-4-methylthiazol-5-yl)ethyl phosphate <=> Thiamin monophosphate + Diphosphate + CO2 (R10712, EC 2.5.1.3). Catalysed by thiamine-phosphate pyrophosphorylase: ICN73_09795.
(9) Thiamin monophosphate => Thiamin diphosphate. ATP + Thiamin monophosphate <=> ADP + Thiamin diphosphate (R00617, EC 2.7.4.16). Catalysed by thiamine-monophosphate kinase: thiL (ICN73_03880).

Reaction sequence 19:
(1) L-Glutamine => Carbamoyl phosphate. 2 ATP + L-Glutamine + HCO3- + H2O <=> 2 ADP + Orthophosphate + L-Glutamate + Carbamoyl phosphate (R00575, EC 6.3.5.5). Catalysed by carbamoyl-phosphate synthase large subunit: carB (ICN73_10155); carbamoyl-phosphate synthase small subunit: carA (ICN73_10150).
(2) Carbamoyl phosphate => N-Carbamoyl-L-aspartate. Carbamoyl phosphate + L-Aspartate <=> Orthophosphate + N-Carbamoyl-L-aspartate (R01397, EC 2.1.3.2). Catalysed by aspartate carbamoyltransferase catalytic subunit: ICN73_08735.
(3) N-Carbamoyl-L-aspartate => (S)-Dihydroorotate. (S)-Dihydroorotate + H2O <=> N-Carbamoyl-L-aspartate (R01993, EC 3.5.2.3). Catalysed by dihydroorotase: pyrC (ICN73_00955), ICN73_08730.
(4) (S)-Dihydroorotate => Orotate. (S)-Dihydroorotate + Quinone <=> Orotate + Hydroquinone (R01868, EC 1.3.5.2). Catalysed by dihydroorotate dehydrogenase: ICN73_14665.
(5) Orotate + 5-Phospho-alpha-D-ribose 1-diphosphate => Orotidine 5'-phosphate. Orotidine 5'-phosphate + Diphosphate <=> Orotate + 5-Phospho-alpha-D-ribose 1-diphosphate (R01870, EC 2.4.2.10). Catalysed by orotate phosphoribosyltransferase: pyrE (ICN73_06965).
(6) Orotidine 5'-phosphate => UMP. Orotidine 5'-phosphate <=> UMP + CO2 (R00965, EC 4.1.1.23). Catalysed by orotidine-5'-phosphate decarboxylase: pyrF (ICN73_13320).

Reaction sequence 20 (genes listed for only part of it):
(1) L-Valine <=> 3-Methyl-2-oxobutanoic acid. L-Valine + 2-Oxoglutarate <=> 3-Methyl-2-oxobutanoic acid + L-Glutamate (R01214, EC 2.6.1.42). Catalysed by branched-chain amino acid aminotransferase: ICN73_18410.
(2) 3-Methyl-2-oxobutanoic acid => 2-Dehydropantoate. 5,10-Methylenetetrahydrofolate + 3-Methyl-2-oxobutanoic acid + H2O <=> Tetrahydrofolate + 2-Dehydropantoate (R01226, EC 2.1.2.11). Catalysed by 3-methyl-2-oxobutanoate hydroxymethyltransferase: panB (ICN73_10290).
(3) 2-Dehydropantoate => (R)-Pantoate. (R)-Pantoate + NADP+ <=> 2-Dehydropantoate + NADPH + H+ (R02472, EC 1.1.1.169). Catalysed by 2-dehydropantoate 2-reductase: ICN73_11265, ICN73_15710, ICN73_20545.
(4) New starting compound: L-Aspartate => beta-Alanine. Reaction R00489. No gene is listed for this step.
(5) (R)-Pantoate + beta-Alanine => Pantothenate. ATP + (R)-Pantoate + beta-Alanine <=> AMP + Diphosphate + Pantothenate (R02473, EC 6.3.2.1). Catalysed by pantoate--beta-alanine ligase: ICN73_10285.

Reaction sequence 21 (genes listed for only part of it):
(1) Tetrahydrofolate => 5,10-Methylenetetrahydrofolate. 5,10-Methylenetetrahydrofolate + Glycine + H2O <=> Tetrahydrofolate + L-Serine (R00945, EC 2.1.2.1). Catalysed by glycine hydroxymethyltransferase: ICN73_03085, ICN73_04910, ICN73_16825.
(2) 5,10-Methylenetetrahydrofolate <=> 5,10-Methenyltetrahydrofolate. 5,10-Methylenetetrahydrofolate + NADP+ <=> 5,10-Methenyltetrahydrofolate + NADPH (R01220, EC 1.5.1.5). Catalysed by methylenetetrahydrofolate dehydrogenase (NADP+) / methenyltetrahydrofolate cyclohydrolase: folD (ICN73_15555), folD (ICN73_16815).
(3) 5,10-Methenyltetrahydrofolate <=> 10-Formyltetrahydrofolate. 5,10-Methenyltetrahydrofolate + H2O <=> 10-Formyltetrahydrofolate + H+ (R01655, EC 3.5.4.9). Catalysed by methylenetetrahydrofolate dehydrogenase (NADP+) / methenyltetrahydrofolate cyclohydrolase: folD.
(4) 10-Formyltetrahydrofolate => Tetrahydrofolate. Reaction R00943. No gene is listed for this step.

Further reactions:
  Demethylmenaquinol => Menaquinol. Demethylmenaquinol + S-Adenosyl-L-methionine <=> Menaquinol + S-Adenosyl-L-homocysteine (R09736, EC 2.1.1.163). Catalysed by demethylmenaquinone methyltransferase / 2-methoxy-6-polyprenyl-1,4-benzoquinol methylase: ubiE.
  Coproporphyrin III => Fe-coproporphyrin III. Fe-coproporphyrin III + 2 H+ <=> Coproporphyrin III + Fe2+ (R11329, EC 4.99.1.9). Catalysed by protoporphyrin/coproporphyrin ferrochelatase: hemH.
  Sirohydrochlorin => Siroheme. Siroheme + 2 H+ <=> Fe2+ + Sirohydrochlorin (R02864, EC 4.99.1.4). Catalysed by uroporphyrin-III C-methyltransferase / precorrin-2 dehydrogenase / sirohydrochlorin ferrochelatase: cobA.
  D-Glucose 1-phosphate => UDP-glucose. UTP + D-Glucose 1-phosphate <=> Diphosphate + UDP-glucose (R00289, EC 2.7.7.9). Catalysed by UTP--glucose-1-phosphate uridylyltransferase: galU (ICN73_22885).
  UDP-glucose => UDP-glucuronate. UDP-glucose + H2O + 2 NAD+ <=> UDP-glucuronate + 2 NADH + 2 H+ (R00286, EC 1.1.1.22). Catalysed by UDPglucose 6-dehydrogenase: ICN73_20870.
  3-Aminopropanal => beta-Alanine. 3-Aminopropanal + NAD+ + H2O <=> beta-Alanine + NADH + H+ (R00904, EC 1.2.1.3). Catalysed by aldehyde dehydrogenase (NAD+): ICN73_17055, ICN73_22450.
  8-Amino-7-(carboxyamino)nonanoate => Dethiobiotin. 8-Amino-7-(carboxyamino)nonanoate + ATP <=> Dethiobiotin + ADP + Orthophosphate (R12934, EC 6.3.3.3). Catalysed by dethiobiotin synthetase: bioD.
  Chorismate => 4-Amino-4-deoxychorismate. Chorismate + L-Glutamine <=> 4-Amino-4-deoxychorismate + L-Glutamate (R01716, EC 2.6.1.85). Catalysed by para-aminobenzoate synthetase component I: pabB (ICN73_15730).
  4-Amino-4-deoxychorismate => 4-Aminobenzoate. 4-Amino-4-deoxychorismate <=> 4-Aminobenzoate + Pyruvate (R05553, EC 4.1.3.38). Catalysed by 4-amino-4-deoxychorismate lyase: pabC (ICN73_13860).
  Phylloquinone => Phylloquinol. Phylloquinone + NADH + H+ <=> Phylloquinol + NAD+ (R03816, EC 1.6.5.2). Catalysed by NAD(P)H dehydrogenase (quinone): ICN73_21365, ICN73_22445; NAD(P)H dehydrogenase (quinone): wrbA (ICN73_12445).
  Heme => Heme O. Heme + H2O + trans,trans-Farnesyl diphosphate <=> Heme O + Diphosphate (R07411, EC 2.5.1.141). Catalysed by heme o synthase: ICN73_02375, ICN73_06085.
  Heme O => Heme A. Heme O + H2O + 2 Acceptor <=> Heme A + 2 Reduced acceptor (R07412, EC 1.17.99.9). Catalysed by heme a synthase: ICN73_06090.
  GTP => 7,8-Dihydroneopterin 3'-triphosphate. GTP + H2O <=> 7,8-Dihydroneopterin 3'-triphosphate + Formate (R00424, EC 3.5.4.16). Catalysed by GTP cyclohydrolase IA: folE (ICN73_13365), folE (ICN73_17170); GTP cyclohydrolase IB: ICN73_19165.
  7,8-Dihydroneopterin 3'-triphosphate => 6-Pyruvoyltetrahydropterin. 7,8-Dihydroneopterin 3'-triphosphate <=> 6-Pyruvoyltetrahydropterin + Triphosphate (R04286, EC 4.2.3.12). Catalysed by 6-pyruvoyltetrahydropterin/6-carboxytetrahydropterin synthase: queD (ICN73_15795).
  4-Methyl-5-(2-phosphooxyethyl)thiazole + 4-Amino-5-hydroxymethyl-2-methylpyrimidine diphosphate => Thiamin monophosphate. 4-Amino-5-hydroxymethyl-2-methylpyrimidine diphosphate + 4-Methyl-5-(2-phosphooxyethyl)thiazole <=> Diphosphate + Thiamin monophosphate (R03223, EC 2.5.1.3). Catalysed by thiamine-phosphate pyrophosphorylase: ICN73_09795.
  Menaquinone => Menaquinol. Menaquinone + H+ + NADH <=> Menaquinol + NAD+ (R02964, EC 1.6.5.2). Catalysed by NAD(P)H dehydrogenase (quinone): ICN73_21365, ICN73_22445; NAD(P)H dehydrogenase (quinone): wrbA.
  NAD+ => NADP+. ATP + NAD+ <=> ADP + NADP+ (R00104, EC 2.7.1.23). Catalysed by NAD+ kinase: ICN73_14240.
  Dihydrofolate <=> Folate. Dihydrofolate + NAD+ <=> Folate + NADH + H+ (R02235, EC 1.5.1.3). Catalysed by dihydrofolate reductase: ICN73_07990.
  Folate => Tetrahydrofolate. Tetrahydrofolate + 2 NAD+ <=> Folate + 2 NADH + 2 H+ (R00937, EC 1.5.1.3). Catalysed by dihydrofolate reductase: ICN73_07990.
  Tetrahydrofolate <=> THF-L-glutamate. ATP + Tetrahydrofolate + L-Glutamate <=> ADP + Orthophosphate + THF-L-glutamate (R00942, EC 6.3.2.17). Catalysed by dihydrofolate synthase / folylpolyglutamate synthase: folC.
  Folate => Tetrahydrofolate. Tetrahydrofolate + 2 NADP+ <=> Folate + 2 NADPH + 2 H+ (R00940, EC 1.5.1.3). Catalysed by dihydrofolate reductase: ICN73_07990.
  Dihydrofolate <=> Folate. Dihydrofolate + NADP+ <=> Folate + NADPH + H+ (R02236, EC 1.5.1.3). Catalysed by dihydrofolate reductase: ICN73_07990.
  Thiamine => 5-(2-Hydroxyethyl)-4-methylthiazole + 4-Amino-5-hydroxymethyl-2-methylpyrimidine. Thiamine + H2O <=> 4-Amino-5-hydroxymethyl-2-methylpyrimidine + 5-(2-Hydroxyethyl)-4-methylthiazole + H+ (R02133, EC 3.5.99.2). Catalysed by thiaminase (transcriptional activator TenA): tenA (ICN73_19710).
  4-Amino-5-hydroxymethyl-2-methylpyrimidine => 4-Amino-2-methyl-5-(phosphooxymethyl)pyrimidine. ATP + 4-Amino-5-hydroxymethyl-2-methylpyrimidine <=> ADP + 4-Amino-2-methyl-5-(phosphooxymethyl)pyrimidine (R03471, EC 2.7.1.49). Catalysed by hydroxymethylpyrimidine/phosphomethylpyrimidine kinase: ICN73_09800.
  Enzyme N6-(dihydrolipoyl)lysine <=> Enzyme N6-(lipoyl)lysine. Enzyme N6-(dihydrolipoyl)lysine + NAD+ <=> Enzyme N6-(lipoyl)lysine + NADH + H+ (R07618, EC 1.8.1.4). Catalysed by dihydrolipoyl dehydrogenase: lpdA (ICN73_06590), lpdA (ICN73_24380), lpdA (ICN73_25475).
  Pyridoxal <=> Pyridoxal phosphate. ATP + Pyridoxal <=> ADP + Pyridoxal phosphate (R00174, EC 2.7.1.35). Catalysed by pyridoxine kinase: pdxY (ICN73_06635).
  L-Methionine => S-Adenosyl-L-methionine. Orthophosphate + Diphosphate + S-Adenosyl-L-methionine <=> ATP + L-Methionine + H2O (R00177, EC 2.5.1.6). Catalysed by S-adenosylmethionine synthetase: ICN73_08895.
  Nicotinate => Nicotinate D-ribonucleotide. Nicotinate D-ribonucleotide + Diphosphate + ADP + Orthophosphate <=> Nicotinate + 5-Phospho-alpha-D-ribose 1-diphosphate + ATP + H2O + H+ (R01724, EC 6.3.4.21). Catalysed by nicotinate phosphoribosyltransferase: pncB (ICN73_09355).
  Cob(I)alamin => Cobamide coenzyme. ATP + Cob(I)alamin <=> Triphosphate + Cobamide coenzyme (R01492, EC 2.5.1.17). Catalysed by cob(I)alamin adenosyltransferase: ICN73_11255; cob(I)alamin adenosyltransferase: cobO.
  Pyridoxine <=> Pyridoxine phosphate. ATP + Pyridoxine <=> ADP + Pyridoxine phosphate (R01909, EC 2.7.1.35). Catalysed by pyridoxine kinase: pdxY.
  3-(4-Hydroxyphenyl)pyruvate => Homogentisate. 3-(4-Hydroxyphenyl)pyruvate + Oxygen <=> Homogentisate + CO2 (R02521, EC 1.13.11.27). Catalysed by 4-hydroxyphenylpyruvate dioxygenase: hppD (ICN73_18735).
  L-Cysteine => [Enzyme]-S-sulfanylcysteine. [Enzyme]-cysteine + L-Cysteine <=> [Enzyme]-S-sulfanylcysteine + L-Alanine (R07460, EC 2.8.1.7). Catalysed by cysteine desulfurase: ICN73_02190, ICN73_16250, ICN73_25150.
  Reduced FMN => Dimethylbenzimidazole. Reduced FMN + Oxygen <=> Dimethylbenzimidazole + D-Erythrose 4-phosphate + H2O (R09083, EC 1.13.11.79). Catalysed by 5,6-dimethylbenzimidazole synthase: bluB (ICN73_12590).
  7,8-Dihydrobiopterin => Tetrahydrobiopterin. Tetrahydrobiopterin + NADP+ <=> 7,8-Dihydrobiopterin + NADPH + H+ (R11765, EC 1.5.1.3). Catalysed by dihydrofolate reductase: ICN73_07990.
  THF-polyglutamate <=> THF-polyglutamate. ATP + THF-polyglutamate(n) + L-Glutamate <=> ADP + Orthophosphate + THF-polyglutamate(n+1) (R04241, EC 6.3.2.17). Catalysed by dihydrofolate synthase / folylpolyglutamate synthase: folC.

The pathway described above: Biosynthesis of cofactors - Pseudomonas taiwanensis
KEGG pathway ptai01240

Modules complete in this genome:
  Riboflavin biosynthesis, plants and bacteria, GTP => riboflavin/FMN/FAD (M00125)
  Adenine ribonucleotide biosynthesis, IMP => ADP,ATP (M00049)
  Pyrimidine ribonucleotide biosynthesis, UMP => UDP/UTP,CDP/CTP (M00052)
  NAD biosynthesis, aspartate => quinolinate => NAD (M00115)
  Ubiquinone biosynthesis, prokaryotes, chorismate (+ polyprenyl-PP) => ubiquinol (M00117)
  Glutathione biosynthesis, glutamate => glutathione (M00118)
  Coenzyme A biosynthesis, pantothenate => CoA (M00120)
  Cobalamin biosynthesis, cobyrinate a,c-diamide => cobalamin (M00122)
  Biotin biosynthesis, pimeloyl-ACP/CoA => biotin (M00123)
  Pyridoxal phosphate biosynthesis, erythrose-4P => pyridoxal-P (M00124)
  Lipoic acid biosynthesis, plants and bacteria, octanoyl-ACP => dihydrolipoyl-E2/H (M00881)
  Molybdenum cofactor biosynthesis, GTP => molybdenum cofactor (M00880)
